Aliivibrio_sp_A17_bc61_testmultiplegenomes (TheMEMOLab/SalmonMicrobialGenomeAtlas_SMGA): Fatty acid elongation
Organism: an organism or community that the file does not name
14 reactions and 7 genes.
The model file names no subsystems; reactions are grouped by the subsystem or pathway that their identifiers have in BiGG, VMH, KEGG or MetaCyc, so a group may be only a fragment of its pathway.

reaction | equation | compartment | EC | gene rule | PMID
butanoyl CoA acetyl CoA C butanoyltransferase | Acetyl-CoA + Butanoyl-CoA <=> Coenzyme A + 3-Oxohexanoyl-CoA | cytosol | 2.3.1.16, 2.3.1.9 | Aliivibrio_sp._A17_bc61__testmultiplegenomes.RAST.CDS.1581 or Aliivibrio_sp._A17_bc61__testmultiplegenomes.RAST.CDS.2342 | -
S hydroxyhexanoyl CoA NAD plus oxidoreductase | Nicotinamide adenine dinucleotide + (S)-3-Hydroxyhexanoyl-CoA <=> H+ + Nicotinamide adenine dinucleotide - reduced + 3-Oxohexanoyl-CoA | cytosol | 1.1.1.211, 1.1.1.35 | Aliivibrio_sp._A17_bc61__testmultiplegenomes.RAST.CDS.1579 or Aliivibrio_sp._A17_bc61__testmultiplegenomes.RAST.CDS.1580 or Aliivibrio_sp._A17_bc61__testmultiplegenomes.RAST.CDS.2343 | -
Palmitoyl CoA hydrolase | H2O + Palmitoyl-CoA (n-C16:0CoA) => H+ + Coenzyme A + Hexadecanoate (n-C16:0) | cytosol | 3.1.2.2, 3.1.2.22 | Aliivibrio_sp._A17_bc61__testmultiplegenomes.RAST.CDS.1318 | -
Octanoyl CoA acetyl CoA C acyltransferase | Acetyl-CoA + Octanoyl-CoA (n-C8:0CoA) <=> Coenzyme A + 3-Oxodecanoyl-CoA | cytosol | 2.3.1.16 | (Aliivibrio_sp._A17_bc61__testmultiplegenomes.RAST.CDS.1581 or Aliivibrio_sp._A17_bc61__testmultiplegenomes.RAST.CDS.2342) or (Aliivibrio_sp._A17_bc61__testmultiplegenomes.RAST.CDS.1581 or Aliivibrio_sp._A17_bc61__testmultiplegenomes.RAST.CDS.2342) | -
myristoyl CoA acetylCoA C myristoyltransferase | Acetyl-CoA + Tetradecanoyl-CoA (n-C14:0CoA) <=> Coenzyme A + 3-Oxohexadecanoyl-CoA | cytosol | 2.3.1.155, 2.3.1.16 | Aliivibrio_sp._A17_bc61__testmultiplegenomes.RAST.CDS.2342 or Aliivibrio_sp._A17_bc61__testmultiplegenomes.RAST.CDS.1581 | -
S 3 Hydroxydodecanoyl CoA hydro lyase | (S)-3-Hydroxydodecanoyl-CoA <=> H2O + Trans-Dodec-2-enoyl-CoA | cytosol | 4.2.1.17, 4.2.1.74 | Aliivibrio_sp._A17_bc61__testmultiplegenomes.RAST.CDS.1580 or Aliivibrio_sp._A17_bc61__testmultiplegenomes.RAST.CDS.2343 or Aliivibrio_sp._A17_bc61__testmultiplegenomes.RAST.CDS.4067 or Aliivibrio_sp._A17_bc61__testmultiplegenomes.RAST.CDS.1579 | -
S 3 Hydroxyhexadecanoyl CoA hydro lyase | (S)-3-Hydroxyhexadecanoyl-CoA <=> H2O + Trans-Hexadec-2-enoyl-CoA | cytosol | 4.2.1.17, 4.2.1.74 | Aliivibrio_sp._A17_bc61__testmultiplegenomes.RAST.CDS.1579 or Aliivibrio_sp._A17_bc61__testmultiplegenomes.RAST.CDS.1580 or Aliivibrio_sp._A17_bc61__testmultiplegenomes.RAST.CDS.2343 or Aliivibrio_sp._A17_bc61__testmultiplegenomes.RAST.CDS.4067 | -
S 3 Hydroxytetradecanoyl CoA hydro lyase | (S)-3-Hydroxytetradecanoyl-CoA <=> H2O + Trans-Tetradec-2-enoyl-CoA | cytosol | 4.2.1.17, 4.2.1.74 | Aliivibrio_sp._A17_bc61__testmultiplegenomes.RAST.CDS.1579 or Aliivibrio_sp._A17_bc61__testmultiplegenomes.RAST.CDS.4067 or Aliivibrio_sp._A17_bc61__testmultiplegenomes.RAST.CDS.2343 or Aliivibrio_sp._A17_bc61__testmultiplegenomes.RAST.CDS.1580 | -
Decanoyl CoA acetyl CoA C acyltransferase | Acetyl-CoA + Decanoyl-CoA (n-C10:0CoA) <=> Coenzyme A + 3-Oxododecanoyl-CoA | cytosol | 2.3.1.16 | (Aliivibrio_sp._A17_bc61__testmultiplegenomes.RAST.CDS.2342 or Aliivibrio_sp._A17_bc61__testmultiplegenomes.RAST.CDS.1581) or (Aliivibrio_sp._A17_bc61__testmultiplegenomes.RAST.CDS.2342 or Aliivibrio_sp._A17_bc61__testmultiplegenomes.RAST.CDS.1581) | -
S Hydroxydecanoyl CoA hydro lyase | (S)-3-Hydroxydecanoyl-CoA <=> H2O + Trans-Dec-2-enoyl-CoA | cytosol | 4.2.1.17, 4.2.1.74 | Aliivibrio_sp._A17_bc61__testmultiplegenomes.RAST.CDS.1579 or Aliivibrio_sp._A17_bc61__testmultiplegenomes.RAST.CDS.2343 or Aliivibrio_sp._A17_bc61__testmultiplegenomes.RAST.CDS.1580 or Aliivibrio_sp._A17_bc61__testmultiplegenomes.RAST.CDS.4067 | -
S Hydroxyoctanoyl CoA hydro lyase | (S)-3-Hydroxyoctanoyl-CoA <=> H2O + Trans-Oct-2-enoyl-CoA | cytosol | 4.2.1.17, 4.2.1.74 | Aliivibrio_sp._A17_bc61__testmultiplegenomes.RAST.CDS.4067 or Aliivibrio_sp._A17_bc61__testmultiplegenomes.RAST.CDS.2343 or Aliivibrio_sp._A17_bc61__testmultiplegenomes.RAST.CDS.1580 or Aliivibrio_sp._A17_bc61__testmultiplegenomes.RAST.CDS.1579 | -
Hexanoyl CoA acetyl CoA C acyltransferase | Acetyl-CoA + Hexanoyl-CoA (n-C6:0CoA) <=> Coenzyme A + 3-Oxooctanoyl-CoA | cytosol | 2.3.1.16 | Aliivibrio_sp._A17_bc61__testmultiplegenomes.RAST.CDS.1581 or Aliivibrio_sp._A17_bc61__testmultiplegenomes.RAST.CDS.2342 | -
S Hydroxyhexanoyl CoA hydro lyase | (S)-3-Hydroxyhexanoyl-CoA <=> H2O + Trans-Hex-2-enoyl-CoA | cytosol | 4.2.1.-, 4.2.1.17, 4.2.1.74 | Aliivibrio_sp._A17_bc61__testmultiplegenomes.RAST.CDS.1579 or Aliivibrio_sp._A17_bc61__testmultiplegenomes.RAST.CDS.1580 or Aliivibrio_sp._A17_bc61__testmultiplegenomes.RAST.CDS.2343 or Aliivibrio_sp._A17_bc61__testmultiplegenomes.RAST.CDS.4067 | -
Lauroyl CoA acetyl CoA C acyltransferase | Acetyl-CoA + Dodecanoyl-CoA (n-C12:0CoA) <=> Coenzyme A + 3-Oxotetradecanoyl-CoA | cytosol | 2.3.1.16 | (Aliivibrio_sp._A17_bc61__testmultiplegenomes.RAST.CDS.1581 or Aliivibrio_sp._A17_bc61__testmultiplegenomes.RAST.CDS.2342) or (Aliivibrio_sp._A17_bc61__testmultiplegenomes.RAST.CDS.1581 or Aliivibrio_sp._A17_bc61__testmultiplegenomes.RAST.CDS.2342) | -